One subsystem of agita_genomic (mishakula-group/Dechloromonas_agitata_GSM), a genome-scale metabolic model of an organism or community that the file does not name: 11 reactions and 9 genes.
The model file names no subsystems; reactions are grouped by the subsystem or pathway that their identifiers have in BiGG, VMH, KEGG or MetaCyc, so a group may be only a fragment of its pathway.

- ATP-c0 + CoA-c0 + L-Malate-c0 -> ADP-c0 + Malyl-CoA + Phosphate-c0 in the cytosol. (S)-Malate:CoA ligase (ADP-forming) (EC 6.2.1.9), encoded by NZ_KI912532_1_1792599_1793756 and NZ_KI912532_1_1793771_1794661. KEGG R01256; MetaNetX MNXR106887.
- 1,2-Ethanediol + NAD-c0 <-> Glycolaldehyde-c0 + H+-c0 + NADH-c0 in the cytosol. 1,2-Ethanediol:NAD+ oxidoreductase (EC 1.1.1.77), encoded by NZ_KI912532_1_1578442_1579611. KEGG R01781; MetaNetX MNXR107167.
- H+-c0 + Oxalate-c0 + Succinyl-CoA-c0 <-> Oxalyl-CoA-c0 + Succinate-c0 in the cytosol. Succinyl-CoA:oxalate CoA-transferase (EC 2.8.3.2), encoded by NZ_KI912532_1_3487556_3486393. KEGG R01559; MetaNetX MNXR107052.
- CoA-c0 + Glyoxalate-c0 + NADP-c0 <-> NADPH-c0 + Oxalyl-CoA-c0 in the cytosol. Glyoxylate:NADP+ oxidoreductase (CoA-oxalylating) (EC 1.2.1.17), no gene assigned. KEGG R00468; MetaNetX MNXR106544.
- Acetoacetyl-CoA-c0 + H+-c0 + NADPH-c0 -> NADP-c0 + (S)-3-Hydroxybutyryl-CoA-c0 in the cytosol. (R)-3-Hydroxybutanoyl-CoA:NADP+ oxidoreductase (EC 1.1.1.36), encoded by NZ_KI912532_1_2270378_2272243. KEGG R01977; MetaNetX MNXR107256.
- (S)-3-Hydroxybutyryl-CoA-c0 <-> Crotonyl-CoA-c0 + H2O-c0 in the cytosol. (3R)-3-Hydroxybutanoyl-CoA hydro-lyase (EC 4.2.1.55), encoded by NZ_KI912532_1_258952_258188 or NZ_KI912532_1_673748_674509. KEGG R03027; MetaNetX MNXR107898.
- L-erythro-3-Methylmalyl-CoA <-> Mesaconyl-CoA + H2O-c0 in the cytosol. rxn03440 (EC 4.2.1.148), no gene assigned. KEGG R05076; MetaNetX MNXR109302.
- Glycerate-c0 + NADP-c0 -> Tartronate semialdehyde-c0 + H+-c0 + NADPH-c0 in the cytosol. (R)-Glycerate:NADP+ oxidoreductase (EC 1.1.1.60), encoded by NZ_KI912532_1_1814170_1815024. KEGG R01747; MetaNetX MNXR107151. Closed in the default model.
- Glyoxalate-c0 + H+-c0 + Propionyl-CoA-c0 <-> L-erythro-3-Methylmalyl-CoA in the cytosol. L-erythro-3-Methylmalyl-CoA glyoxylate-lyase (propanoyl-CoA-forming) (EC 4.1.3.24), no gene assigned. KEGG R00934; MetaNetX MNXR106758.
- D-threo-Isocitric acid <-> Glyoxalate-c0 + Succinate-c0 in the cytosol. isocitrate glyoxylate-lyase (succinate-forming) (EC 4.1.3.1), encoded by NZ_KI912532_1_3467002_3468306.
- D-erythro-Isocitric acid <-> Glyoxalate-c0 + Succinate-c0 in the cytosol. isocitrate glyoxylate-lyase (succinate-forming) (EC 4.1.3.1), encoded by NZ_KI912532_1_3467002_3468306.

Subsystem: Glyoxylate and dicarboxylate metabolism